One subsystem of Recon 2.2 (macsbio/efmviz), a genome-scale metabolic model of an organism or community that the file does not name: 34 reactions and 40 genes.

1. acetyl-CoA hydrolase, EC 3.1.2.1
   acetyl-CoA(4-) → acetate  (cytoplasm)
   Genes: HGNC:24436
   Note: NOTES: NCD. measured in rat brain; 78.7 % identical enzyme cloned from human liver cDNA

2. acetone monooxygenase
   Acetone → hydroxyacetone  (cytoplasm)
   Genes: HGNC:2631
   Evidence: PMID 8853285
   Note: NOTES: stoichiometry described in Thornalley PJ. Gen Pharmacol. 1996 Jun;27(4):565-73. PMID: 8853285 NCD

3. acetol monooxygenase
   hydroxyacetone → methylglyoxal  (cytoplasm)
   Genes: HGNC:2631
   Evidence: PMID 8853285
   Note: NOTES: stoichiometry described in Thornalley PJ. Gen Pharmacol. 1996 Jun;27(4):565-73. PMID: 8853285 NCD

4. aldose reductase (methylglyoxal), EC 1.1.1.21
   methylglyoxal → hydroxyacetone  (cytoplasm)
   Genes: HGNC:380 or HGNC:381 or HGNC:389

5. aldose reductase (acetol), EC 1.1.1.21
   hydroxyacetone → (S)-propane-1,2-diol  (cytoplasm)
   Genes: HGNC:380 or HGNC:381 or HGNC:389

6. alcohol dehydrogenase (L-1,2-propanediol), EC 1.1.1.1
   (S)-propane-1,2-diol → (S)-lactaldehyde  (cytoplasm)
   Genes: HGNC:16354 or (HGNC:249 and HGNC:250) or (HGNC:249 and HGNC:251) or HGNC:249 or (HGNC:250 and HGNC:251) or HGNC:250 or HGNC:251 or HGNC:252 or HGNC:253 or HGNC:255 or HGNC:256 or HGNC:28697

7. alcohol dehydrogenase (L-lactaldehyde), EC 1.2.1.49
   (S)-lactaldehyde → methylglyoxal  (cytoplasm)
   Genes: HGNC:16354 or (HGNC:249 and HGNC:250) or (HGNC:249 and HGNC:251) or HGNC:249 or (HGNC:250 and HGNC:251) or HGNC:250 or HGNC:251 or HGNC:252 or HGNC:253 or HGNC:255 or HGNC:256 or HGNC:28697

8. D-Lactaldehyde:NAD+ 1-oxidoreductase, EC 1.1.1.21
   methylglyoxal → (R)-lactaldehyde  (cytoplasm)
   Genes: HGNC:381

9. D-Lactaldehyde:NAD+ oxidoreductase (glutathione-formylating), EC 1.1.1.1
   glutathionate(1-) + (R)-lactaldehyde → (R)-S-lactoylglutathionate(1-)  (cytoplasm)
   Genes: HGNC:253
   Note: NOTES: EC 1.2.1.1 NCD

10. hydroxyacylglutathione hydrolase, EC 3.1.2.6
   (R)-S-lactoylglutathionate(1-) → glutathionate(1-) + (R)-lactate  (cytoplasm)
   Genes: HGNC:14177 or HGNC:4805

11. lactoylglutathione lyase, EC 4.4.1.5
   glutathionate(1-) + methylglyoxal → (R)-S-lactoylglutathionate(1-)  (cytoplasm)
   Genes: HGNC:4323

12. D-Lactaldehyde:NAD+ oxidoreductase (glutathione-formylating), EC 1.1.1.1
   (R)-S-lactoylglutathionate(1-) → glutathionate(1-) + (R)-lactaldehyde  (cytoplasm)
   Genes: HGNC:253
   Note: NOTES: EC 1.2.1.1 NCD

13. lactaldehyde dehydrogenase, EC 1.2.1.21
   (R)-lactaldehyde → (R)-lactate  (cytoplasm)
   Genes: HGNC:15472 or HGNC:402 or HGNC:403 or HGNC:405 or HGNC:409 or HGNC:410 or HGNC:411 or HGNC:412 or HGNC:877
   Note: NOTES: JLR- added irreversible form of LCAD

14. D-lactate dehydrogenase, EC 1.1.1.28
   (R)-lactate → pyruvate  (cytoplasm)
   Genes: HGNC:19708
   Note: NOTES: See also LDL_L. D-lactate metabolism measured in rat mitochondria; probably depend on D-LDH activity in matrix plus transport activity across mitochondrial membrane; putative human D-LDH cloned ; D-lactate formed in nanomolar concentrations via the methylglyoxal pathway; D- -hydroxy acid dehydrogenase (EC 1.1.99.6)

15. D-lactate dehydrogenase, EC 1.1.1.28
   pyruvate → (R)-lactate  (cytoplasm)
   Genes: HGNC:19708
   Note: NOTES: See also LDL_L. D-lactate metabolism measured in rat mitochondria; probably depend on D-LDH activity in matrix plus transport activity across mitochondrial membrane; putative human D-LDH cloned ; D-lactate formed in nanomolar concentrations via the methylglyoxal pathway; D- -hydroxy acid dehydrogenase (EC 1.1.99.6)

16. 2-Oxopropanal:NADP+ oxidoreductase Pyruvate metabolism EC:1.2.1.49
   pyruvate → methylglyoxal  (cytoplasm)
   Note: NOTES: IT added 2 protons (are there really 2 protons produced?)

17. 2-Oxopropanal:NADP+ oxidoreductase Pyruvate metabolism EC:1.2.1.49
   methylglyoxal → pyruvate  (cytoplasm)
   Note: NOTES: IT added 2 protons (are there really 2 protons produced?)

18. Propane-1,2-diol:NAD+ 1-oxidoreductase, EC 1.1.1.21
   (R)-lactaldehyde → (R)-propane-1,2-diol  (cytoplasm)
   Genes: HGNC:381

19. Propane-1,2-diol:NADP+ 1-oxidoreductase, EC 1.1.1.21
   (R)-lactaldehyde → (R)-propane-1,2-diol  (cytoplasm)
   Genes: HGNC:380 or HGNC:381 or HGNC:389

20. lactaldehyde dehydrogenase, EC 1.2.1.21
   (S)-lactaldehyde → (S)-lactate  (cytoplasm)
   Genes: HGNC:15472 or HGNC:402 or HGNC:403 or HGNC:405 or HGNC:409 or HGNC:410 or HGNC:411 or HGNC:412 or HGNC:877
   Note: NOTES: JLR- added irreversible form of LCAD

21. L-Lactate dehydrogenase, cytosolic/mitochondrial
   2 ferricytochrome c [mitochondrion] + (S)-lactate [cytoplasm] → 2 ferrocytochrome c [mitochondrion] + pyruvate [cytoplasm]
   Genes: HGNC:26516
   Note: NOTES: NCD/TDV. This reaction exists in yeast, but no evidence could be found this exists in humans. However, there may be intramitochondrial lactate dehydrogenase and lactate transport into mitochondria

22. hydroxyacylglutathione hydrolase, mitochondrial, EC 3.1.2.6
   (R)-S-lactoylglutathionate(1-) → glutathionate(1-) + (R)-lactate  (mitochondrion)
   Genes: HGNC:4805

23. lactaldehyde dehydrogenase, mitochondrial, EC 1.2.1.3
   (R)-lactaldehyde → (R)-lactate  (mitochondrion)
   Genes: HGNC:404 or HGNC:406 or HGNC:407 or HGNC:408 or HGNC:7179 or HGNC:9722
   Note: NOTES: JLR- added irreversible form of LCAD added rxn for D-lac - NCD

24. lactaldehyde dehydrogenase, mitochondrial, EC 1.2.1.3
   (S)-lactaldehyde → (S)-lactate  (mitochondrion)
   Genes: HGNC:404 or HGNC:406 or HGNC:407 or HGNC:408 or HGNC:7179 or HGNC:9722

25. L-lactate dehydrogenase, EC 1.1.1.27
   (S)-lactate → pyruvate  (mitochondrion)
   Genes: HGNC:19708 or HGNC:6535 or HGNC:6541
   Note: NOTES: This follows the convention of L-LACtm Also see LDL_D.

26. pyruvate carboxylase, EC 6.4.1.1
   pyruvate → oxaloacetate(2-)  (mitochondrion)
   Genes: HGNC:8636
   Note: NOTES: TV Metabolism at a glance

27. L-lactate dehydrogenase, EC 1.1.1.27
   pyruvate → (S)-lactate  (mitochondrion)
   Genes: HGNC:19708 or HGNC:6535 or HGNC:6541
   Note: NOTES: This follows the convention of L-LACtm Also see LDL_D.

28. malic enzyme (NAD), mitochondrial, EC 1.1.1.40
   (S)-malate(2-) → pyruvate  (mitochondrion)
   Genes: HGNC:6984

29. malic enzyme (NADP), EC 1.1.1.40
   (S)-malate(2-) → pyruvate  (cytoplasm)
   Genes: HGNC:6983

30. malic enzyme (NADP), mitochondrial, EC 1.1.1.40
   (S)-malate(2-) → pyruvate  (mitochondrion)
   Genes: HGNC:6984 or HGNC:6985

31. methylglyoxal synthase, EC 4.2.3.3
   glycerone phosphate(2-) → methylglyoxal  (cytoplasm)
   Note: NOTES: Previously EC 4.2.99.11 this rxn represents the enzymatic conversion or non-enzymatic fragmentation of dhap to mthgxl - NCD

32. methyglyoxylate synthase 2 (from g3p), EC 4.2.3.3
   glyceraldehyde 3-phosphate(2-) → methylglyoxal  (cytoplasm)
   Note: NOTES: this rxn also represents the enzymatic conversion or non-enzymatic fragmentation of g3p to mthgxl - NCD

33. Acetyl-CoA hydrolase Pyruvate metabolism EC:3.1.2.1
   acetyl-CoA(4-) → acetate  (mitochondrion)

34. Transport reaction
   →

Genes: HGNC:24436, HGNC:2631, HGNC:16354, HGNC:249, HGNC:250, HGNC:251, HGNC:252, HGNC:253, HGNC:255, HGNC:256, HGNC:28697, HGNC:380, HGNC:381, HGNC:389, HGNC:14177, HGNC:4805, HGNC:15472, HGNC:402, HGNC:403, HGNC:405, HGNC:409, HGNC:410, HGNC:411, HGNC:412, HGNC:877, HGNC:404, HGNC:406, HGNC:407, HGNC:408, HGNC:7179, HGNC:9722, HGNC:19708, HGNC:6535, HGNC:6541, HGNC:4323, HGNC:6984, HGNC:6983, HGNC:6985, HGNC:8636, HGNC:26516

Subsystem: Pyruvate metabolism